AGORA 1.03 Megamonas funiformis YIT 11815: Glycine, serine, alanine, and threonine metabolism
Organism: Megamonas funiformis YIT 11815
16 reactions and 25 genes.

1. aspartate kinase, irreversible (ASPKi)
   L-aspartate(1-) + ATP → 4-Phospho-L-aspartate + ADP  (cytosol)
   Genes: 742816.3.peg.563

2. aspartate-semialdehyde dehydrogenase (ASAD), EC 1.2.1.11
   L-Aspartate 4-semialdehyde + Nicotinamide adenine dinucleotide phosphate + hydrogenphosphate ⇌ 4-Phospho-L-aspartate + proton + Nicotinamide adenine dinucleotide phosphate - reduced  (cytosol)
   Genes: 742816.3.peg.1221

3. choline dehydrogenase (CHOLD), EC 1.1.1, 1.1.1.1
   Choline + Nicotinamide adenine dinucleotide → betaine aldehyde + proton + Nicotinamide adenine dinucleotide - reduced  (cytosol)
   Genes: g.27486.CDS.1540 or g.27486.CDS.2099

4. homoserine dehydrogenase (NADH) (HSDx)
   L-homoserine + Nicotinamide adenine dinucleotide ⇌ L-Aspartate 4-semialdehyde + proton + Nicotinamide adenine dinucleotide - reduced  (cytosol)
   Genes: 742816.3.peg.113

5. homoserine dehydrogenase (NADPH) (HSDy), EC 1.1.1.3
   L-homoserine + Nicotinamide adenine dinucleotide phosphate ⇌ L-Aspartate 4-semialdehyde + proton + Nicotinamide adenine dinucleotide phosphate - reduced  (cytosol)
   Genes: 742816.3.peg.113

6. homoserine kinase (HSK), EC 2.7.1.39
   ATP + L-homoserine → ADP + proton + O-phosphonato-L-homoserine(2-)  (cytosol)
   Genes: 742816.3.peg.114

7. Threonine Synthase (THRS), EC 4.2.3.1
   Water + O-phosphonato-L-homoserine(2-) → hydrogenphosphate + L-threonine  (cytosol)
   Genes: 742816.3.peg.1602 or 742816.3.peg.562

8. Threonine aldolase (THRAi)
   L-threonine → acetaldehyde + Glycine  (cytosol)
   Genes: 742816.3.peg.156

9. glycine-cleavage complex (GCCa), EC 1.4.4.2
   Glycine + proton + Lipoylprotein → S-Aminomethyldihydrolipoylprotein + carbon dioxide  (cytosol)
   Genes: g.27486.CDS.2260 or g.27486.CDS.2265

10. glycine cleavage complex (GCCb), EC 2.1.2.10
   S-Aminomethyldihydrolipoylprotein + 5,6,7,8-Tetrahydrofolate → Dihydrolipolprotein + 5,10-Methylenetetrahydrofolate + Ammonium  (cytosol)
   Genes: (g.27486.CDS.1957 and g.27486.CDS.2433) or g.27486.CDS.597

11. glycine-cleavage complex (GCCc), EC 1.8.1.4
   Dihydrolipolprotein + Nicotinamide adenine dinucleotide → proton + Lipoylprotein + Nicotinamide adenine dinucleotide - reduced  (cytosol)
   Genes: g.27486.CDS.2180 or (unknown gene and g.27486.CDS.2433) or (g.27486.CDS.2265 and g.27486.CDS.2433 and g.27486.CDS.2260)

12. Glycine Hydroxymethyltransferase, Reversible (GHMT2r), EC 2.1.2.1
   L-serine + 5,6,7,8-Tetrahydrofolate ⇌ Glycine + Water + 5,10-Methylenetetrahydrofolate  (cytosol)
   Genes: 742816.3.peg.2266 or 742816.3.peg.2338 or 742816.3.peg.880

13. L-Threonine Deaminase (THRD_L), EC 4.3.1.19
   L-threonine → 2-Oxobutanoate + Ammonium  (cytosol)
   Genes: 742816.3.peg.2351

14. 3-Phospho-D-glycerateNAD+ 2-oxidoreductase (PGCDr)
   3-Phospho-D-glycerate + Nicotinamide adenine dinucleotide ⇌ 3-phosphonatooxypyruvate(3-) + proton + Nicotinamide adenine dinucleotide - reduced  (cytosol)
   Genes: 742816.3.peg.1382 or 742816.3.peg.1504 or 742816.3.peg.1640 or 742816.3.peg.2359 or 742816.3.peg.646

15. Phosphoserine Transaminase (PSERT), EC 2.6.1.52
   3-phosphonatooxypyruvate(3-) + L-glutamate(1-) → 2-Oxoglutarate + O-Phospho-L-serine  (cytosol)
   Genes: 742816.3.peg.2423

16. Phosphoserine Phosphatase (L-Serine) (PSP_L), EC 3.1.3.3
   Water + O-Phospho-L-serine → hydrogenphosphate + L-serine  (cytosol)

Genes: 742816.3.peg.1221, 742816.3.peg.563, g.27486.CDS.1540, g.27486.CDS.2099, g.27486.CDS.2260, g.27486.CDS.2265, g.27486.CDS.1957, g.27486.CDS.2433, g.27486.CDS.597, g.27486.CDS.2180, 742816.3.peg.2266, 742816.3.peg.2338, 742816.3.peg.880, 742816.3.peg.113, 742816.3.peg.114, 742816.3.peg.1382, 742816.3.peg.1504, 742816.3.peg.1640, 742816.3.peg.2359, 742816.3.peg.646, 742816.3.peg.2423, 742816.3.peg.156, 742816.3.peg.2351, 742816.3.peg.1602, 742816.3.peg.562